Phenylalanine metabolism in an organism or community that the file does not name
Subsystem of HOT1A3_3OrMore_gapfill_model_SEED_model (wosnat/HOT1A3-model), a genome-scale metabolic model of an organism or community that the file does not name. It holds 9 reactions and 11 genes.
The model file names no subsystems; reactions are grouped by the subsystem or pathway that their identifiers have in BiGG, VMH, KEGG or MetaCyc, so a group may be only a fragment of its pathway.

reaction | equation | compartment | EC | gene rule | PMID
rxn01315_c0: L Phenylalanine tetrahydrobiopterin oxygen oxidoreductase 4 hydroxylating | O2 + L-Phenylalanine + Tetrahydrobiopterin -> H2O + L-Tyrosine + Dihydrobiopterin | cytosol_0 | 1.14.16.1 | ACZ81_RS05480 | -
rxn01156_c0: D-Phenylalanine:2-oxoglutarate aminotransferase | 2-Oxoglutarate + D-Phenylalanine <-> Phenylpyruvate + D-Glutamate | cytosol_0 | 2.6.1.21 | ACZ81_RS11185 | -
rxn00999_c0: Phenylpyruvate:oxygen oxidoreductase (hydroxylating,decarboxylating) | O2 + Phenylpyruvate -> CO2 + 2-Hydroxyphenylacetate | cytosol_0 | 1.13.11.27 | ACZ81_RS07490 | -
rxn00493_c0: L-Phenylalanine:2-oxoglutarate aminotransferase | 2-Oxoglutarate + L-Phenylalanine <-> L-Glutamate + Phenylpyruvate | cytosol_0 | 2.6.1.1, 2.6.1.5, 2.6.1.57 | ACZ81_RS11065 or ACZ81_RS12715 or ACZ81_RS11420 | -
rxn00489_c0: L-Phenylalanine:oxygen 2-oxidoreductase (decarboxylating) | O2 + L-Phenylalanine -> H2O + CO2 + 2-Phenylacetamide | cytosol_0 | 1.11.1.21, 1.11.1.7, 1.13.12.9 | ACZ81_RS16130 | -
rxn01843_c0: 2-phenylacetamide amidohydrolase | H2O + H+ + 2-Phenylacetamide <-> NH3 + PACT | cytosol_0 | 3.5.1.4 | ACZ81_RS19175 | -
rxn00598_c0: Succinyl-CoA:acetyl-CoA C-acyltransferase | Acetyl-CoA + 5 H+ + Succinyl-CoA -> CoA + 3-Oxoadipyl-CoA | cytosol_0 | 2.3.1.-, 2.3.1.16, 2.3.1.174 | ACZ81_RS02645 or ACZ81_RS06155 | -
rxn04750_c0: (S)-3-hydroxyacyl-CoA:NAD+ oxidoreductase | NAD + 4 H+ + (3S)-3-Hydroxyadipyl-CoA <-> NADH + 3-Oxoadipyl-CoA | cytosol_0 | 1.1.1.157, 1.1.1.35 | ACZ81_RS06160 | -
rxn04751_c0: (3S)-3-hydroxyacyl-CoA hydro-lyase | H2O + 5-Carboxy-2-pentenoyl-CoA <-> H+ + (3S)-3-Hydroxyadipyl-CoA | cytosol_0 | 4.2.1.17 | ACZ81_RS06160 | -